Secondary bile acid biosynthesis - Helicobacter pylori oki422
KEGG pathway hpyf00121
Organism: Helicobacter pylori oki422 (Prokaryotes > Bacteria > Campylobacterota > Helicobacter)
Derived from the reference map by orthology, which does not show that the pathway is active here.
Class: Metabolism > Lipid metabolism

[Genes]
HPOKI422_02460: 7-alpha-hydroxysteroid dehydrogenase [K00076; EC 1.1.1.159]
